One subsystem of Path2Models BMID000000141980, a genome-scale metabolic model of Prevotella ruminicola (strain ATCC 19189 / JCM 8958 / 23): 2 reactions and 6 genes.
The model assigns no subsystems; reactions are grouped by the KEGG pathway of their KEGG reaction, so a group may be only a fragment of its pathway. Arrows are two-way because the pipeline did not curate directions.

1. L-ribulose-5-phosphate 4-epimerase, EC 5.1.3.4
   D-xylulose 5-phosphate(2-) <-> L-ribulose 5-phosphate(2-)  (intracellular)
   Genes: PRU_RS02120 or MetaCyc_GHX6_406_MONOMER

2. UDP-glucose:NAD+ 6-oxidoreductase, EC 1.1.1.22
   H2O + UDP-D-glucose(2-) + 2 NAD(+) <-> 3 H(+) + 2 NADH(2-) + UDP-alpha-D-glucuronate(3-)  (intracellular)
   Genes: PRU_RS06805 or PRU_RS09155 or MetaCyc_GHX6_1266_MONOMER or MetaCyc_GHX6_1710_MONOMER

Subsystem: Ascorbate and aldarate metabolism